A KEGG organism pathway
Organism: Bifidobacterium bifidum S17 (Prokaryotes > Bacteria > Actinomycetota > Bifidobacterium)
Genes are placed on KEGG's reference pathway by orthology. The organism may not use every step.

## Reaction sequence 1
1) beta-D-Glucose 6-phosphate => D-Glucono-1,5-lactone 6-phosphate. beta-D-Glucose 6-phosphate + NADP+ <=> D-Glucono-1,5-lactone 6-phosphate + NADPH + H+ (R02736, EC 1.1.1.363, 1.1.1.49). Catalysed by glucose-6-phosphate 1-dehydrogenase: zwf (BBIF_1447). Alternatively: beta-D-Glucose 6-phosphate + NAD+ <=> D-Glucono-1,5-lactone 6-phosphate + NADH + H+ (R10907, EC 1.1.1.363). Catalysed by glucose-6-phosphate 1-dehydrogenase: zwf.
2) D-Glucono-1,5-lactone 6-phosphate => 6-Phospho-D-gluconate. D-Glucono-1,5-lactone 6-phosphate + H2O <=> 6-Phospho-D-gluconate (R02035, EC 3.1.1.31). Catalysed by 6-phosphogluconolactonase: pgl (BBIF_1445).
3) 6-Phospho-D-gluconate => D-Ribulose 5-phosphate. 6-Phospho-D-gluconate + NADP+ <=> D-Ribulose 5-phosphate + CO2 + NADPH + H+ (R01528, EC 1.1.1.44). Catalysed by 6-phosphogluconate dehydrogenase: gnt (BBIF_1443). Alternatively: 6-Phospho-D-gluconate + NAD+ <=> D-Ribulose 5-phosphate + CO2 + NADH + H+ (R10221, EC 1.1.1.343). Catalysed by 6-phosphogluconate dehydrogenase: gnt.
4) D-Ribulose 5-phosphate <=> D-Xylulose 5-phosphate (R01529, EC 5.1.3.1). Catalysed by ribulose-phosphate 3-epimerase: rpe1 (BBIF_0944).
5) From the product of step 3: D-Ribulose 5-phosphate <=> D-Ribose 5-phosphate. D-Ribose 5-phosphate <=> D-Ribulose 5-phosphate (R01056, EC 5.3.1.6). Catalysed by ribose 5-phosphate isomerase A: rpi (BBIF_1463).
6) D-Ribose 5-phosphate + D-Xylulose 5-phosphate <=> Sedoheptulose 7-phosphate + D-Glyceraldehyde 3-phosphate. Sedoheptulose 7-phosphate + D-Glyceraldehyde 3-phosphate <=> D-Ribose 5-phosphate + D-Xylulose 5-phosphate (R01641, EC 2.2.1.1). Catalysed by transketolase: tkt (BBIF_0972).
7) Sedoheptulose 7-phosphate + D-Glyceraldehyde 3-phosphate <=> D-Erythrose 4-phosphate + D-Fructose 6-phosphate (R08575, EC 2.2.1.2). Catalysed by transaldolase: tal (BBIF_0973).
8) D-Erythrose 4-phosphate + D-Xylulose 5-phosphate <=> D-Fructose 6-phosphate + D-Glyceraldehyde 3-phosphate. D-Fructose 6-phosphate + D-Glyceraldehyde 3-phosphate <=> D-Erythrose 4-phosphate + D-Xylulose 5-phosphate (R01067, EC 2.2.1.1). Catalysed by transketolase: tkt.
9) D-Fructose 6-phosphate <=> alpha-D-Glucose 6-phosphate. alpha-D-Glucose 6-phosphate <=> D-Fructose 6-phosphate (R13199, EC 5.3.1.9). Catalysed by glucose-6-phosphate isomerase: gpi (BBIF_0363).
10) alpha-D-Glucose 6-phosphate <=> beta-D-Glucose 6-phosphate (R02739, EC 5.3.1.9). Catalysed by glucose-6-phosphate isomerase: gpi.

## Reaction sequence 2
1) Glycerone phosphate <=> D-Glyceraldehyde 3-phosphate. D-Glyceraldehyde 3-phosphate <=> Glycerone phosphate (R01015, EC 5.3.1.1). Catalysed by triosephosphate isomerase (TIM): tpi (BBIF_0981).
2) D-Glyceraldehyde 3-phosphate <=> 3-Phospho-D-glyceroyl phosphate. D-Glyceraldehyde 3-phosphate + Orthophosphate + NAD+ <=> 3-Phospho-D-glyceroyl phosphate + NADH + H+ (R01061, EC 1.2.1.12). Catalysed by glyceraldehyde 3-phosphate dehydrogenase (phosphorylating): gap (BBIF_0612).
3) 3-Phospho-D-glyceroyl phosphate <=> 3-Phospho-D-glycerate. ATP + 3-Phospho-D-glycerate <=> ADP + 3-Phospho-D-glyceroyl phosphate (R01512, EC 2.7.2.3). Catalysed by phosphoglycerate kinase: pgk (BBIF_0982).
4) 3-Phospho-D-glycerate <=> 2-Phospho-D-glycerate. 2-Phospho-D-glycerate <=> 3-Phospho-D-glycerate (R01518, EC 5.4.2.11). Catalysed by 2,3-bisphosphoglycerate-dependent phosphoglycerate mutase: gpm3 (BBIF_1032), gpm5 (BBIF_1433).
5) 2-Phospho-D-glycerate <=> Phosphoenolpyruvate. 2-Phospho-D-glycerate <=> Phosphoenolpyruvate + H2O (R00658, EC 4.2.1.11). Catalysed by enolase 1/2/3: eno (BBIF_0742).
6) Phosphoenolpyruvate => Pyruvate. ATP + Pyruvate <=> ADP + Phosphoenolpyruvate (R00200, EC 2.7.1.40). Catalysed by pyruvate kinase: pyk (BBIF_0777).

## Reaction sequence 3
1) 3-Phospho-D-glycerate => 3-Phosphonooxypyruvate. 3-Phospho-D-glycerate + NAD+ <=> 3-Phosphonooxypyruvate + NADH + H+ (R01513, EC 1.1.1.95). Catalysed by D-3-phosphoglycerate dehydrogenase / 2-oxoglutarate reductase: serA (BBIF_0569).
2) 3-Phosphonooxypyruvate => O-Phospho-L-serine. O-Phospho-L-serine + 2-Oxoglutarate <=> 3-Phosphonooxypyruvate + L-Glutamate (R04173, EC 2.6.1.52). Catalysed by phosphoserine aminotransferase: serC (BBIF_1428).
3) O-Phospho-L-serine => L-Serine. O-Phospho-L-serine + H2O <=> L-Serine + Orthophosphate (R00582, EC 3.1.3.3). Catalysed by phosphoserine phosphatase: serB1 (BBIF_0653).

## Reaction sequence 4
1) Oxaloacetate + Acetyl-CoA <=> Citrate. Citrate + CoA <=> Acetyl-CoA + H2O + Oxaloacetate (R00351, EC 2.3.3.1). Catalysed by citrate synthase: gltA (BBIF_1333).
2) Citrate => Isocitrate. Citrate <=> cis-Aconitate + H2O (R01325, EC 4.2.1.3). Catalysed by aconitate hydratase: acn (BBIF_0644). Then: Isocitrate <=> cis-Aconitate + H2O (R01900, EC 4.2.1.3). Catalysed by aconitate hydratase: acn. Alternatively: Citrate <=> Isocitrate (R01324, EC 4.2.1.3). Catalysed by aconitate hydratase: acn.
3) Isocitrate => 2-Oxoglutarate. Isocitrate + NADP+ <=> Oxalosuccinate + NADPH + H+ (R01899, EC 1.1.1.42). Catalysed by isocitrate dehydrogenase: icdA (BBIF_1018). Then: Oxalosuccinate <=> 2-Oxoglutarate + CO2 (R00268, EC 1.1.1.42). Catalysed by isocitrate dehydrogenase: icdA. Alternatively: Isocitrate + NADP+ <=> 2-Oxoglutarate + CO2 + NADPH + H+ (R00267, EC 1.1.1.42). Catalysed by isocitrate dehydrogenase: icdA.

## Reaction sequence 5
1) Acetyl-CoA <=> Acetyl phosphate. Acetyl-CoA + Orthophosphate <=> CoA + Acetyl phosphate (R00230, EC 2.3.1.8). Catalysed by phosphate acetyltransferase: pta (BBIF_0789).
2) Acetyl phosphate <=> Acetate. ATP + Acetate <=> ADP + Acetyl phosphate (R00315, EC 2.7.2.1). Catalysed by acetate kinase: ack (BBIF_0788).

## Reaction sequence 6 (genes listed for only part of it)
1) alpha-D-Glucose => alpha-D-Glucose 6-phosphate. ATP + alpha-D-Glucose <=> ADP + alpha-D-Glucose 6-phosphate (R01786, EC 2.7.1.2). Catalysed by glucokinase: BBIF_0396, BBIF_0999, glk2 (BBIF_1369). Alternatively: Polyphosphate + alpha-D-Glucose <=> Polyphosphate + alpha-D-Glucose 6-phosphate (R02189, EC 2.7.1.63). Catalysed by polyphosphate glucokinase: ppgK (BBIF_0700).
2) alpha-D-Glucose 6-phosphate <=> D-Fructose 6-phosphate. Reaction R13199 (gpi), as in step 9 of reaction sequence 1.
3) D-Fructose 6-phosphate => D-Fructose 1,6-bisphosphate. Reaction R00756 or R05805. No gene is listed for this step.
4) D-Fructose 1,6-bisphosphate <=> Glycerone phosphate + D-Glyceraldehyde 3-phosphate (R01068, EC 4.1.2.13). Catalysed by fructose-bisphosphate aldolase, class II: fba (BBIF_0175).
5) Glycerone phosphate <=> D-Glyceraldehyde 3-phosphate. Reaction R01015 (tpi), as in step 1 of reaction sequence 2.
6) D-Glyceraldehyde 3-phosphate <=> 3-Phospho-D-glyceroyl phosphate. Reaction R01061 (gap), as in step 2 of reaction sequence 2.
7) 3-Phospho-D-glyceroyl phosphate <=> 3-Phospho-D-glycerate. Reaction R01512 (pgk), as in step 3 of reaction sequence 2.
8) 3-Phospho-D-glycerate <=> 2-Phospho-D-glycerate. Reaction R01518 (gpm3, gpm5), as in step 4 of reaction sequence 2.
9) 2-Phospho-D-glycerate <=> Phosphoenolpyruvate. Reaction R00658 (eno), as in step 5 of reaction sequence 2.
10) Phosphoenolpyruvate => Pyruvate. Reaction R00200 (pyk), as in step 6 of reaction sequence 2.

## Further reactions
- Acetyl-CoA => Malonyl-CoA. ATP + Acetyl-CoA + HCO3- <=> ADP + Orthophosphate + Malonyl-CoA (R00742, EC 6.4.1.2). Catalysed by acetyl-CoA/propionyl-CoA/long-chain acyl-CoA carboxylase, biotin carboxylase, biotin carboxyl carrier protein: accC (BBIF_1581).
- Propanoyl-CoA => (S)-Methylmalonyl-CoA. ATP + Propanoyl-CoA + HCO3- <=> ADP + Orthophosphate + (S)-Methylmalonyl-CoA (R01859, EC 6.4.1.3). Catalysed by propionyl-CoA carboxylase beta subunit: accD (BBIF_1580); acetyl-CoA/propionyl-CoA/long-chain acyl-CoA carboxylase, biotin carboxylase, biotin carboxyl carrier protein: accC.
- Succinate <=> Fumarate. Quinone + Succinate <=> Hydroquinone + Fumarate (R02164, EC 1.3.5.1). Catalysed by succinate dehydrogenase flavoprotein subunit: sdhA (BBIF_1167); succinate dehydrogenase iron-sulfur subunit: sdhB (BBIF_1171).
- Phosphoenolpyruvate => Oxaloacetate. Orthophosphate + Oxaloacetate <=> H2O + Phosphoenolpyruvate + CO2 (R00345, EC 4.1.1.31). Catalysed by phosphoenolpyruvate carboxylase: BBIF_0038.
- Succinate <=> Succinyl-CoA. ATP + Succinate + CoA <=> ADP + Orthophosphate + Succinyl-CoA (R00405, EC 6.2.1.5). Catalysed by succinyl-CoA synthetase alpha subunit: sucD (BBIF_0954); succinyl-CoA synthetase beta subunit: sucC (BBIF_0955).
- D-Erythrose 4-phosphate + Glycerone phosphate => Sedoheptulose 1,7-bisphosphate. Sedoheptulose 1,7-bisphosphate <=> Glycerone phosphate + D-Erythrose 4-phosphate (R01829, EC 4.1.2.13). Catalysed by fructose-bisphosphate aldolase, class II: fba.
- Glycine => Ammonia. Glycine + Tetrahydrofolate + NAD+ <=> 5,10-Methylenetetrahydrofolate + Ammonia + CO2 + NADH + H+ (R01221, EC 1.4.1.27). Catalysed by dihydrolipoyl dehydrogenase: pdhD (BBIF_0721); glycine cleavage system H protein: gcvH (BBIF_0420).
- Formate + Tetrahydrofolate => 10-Formyltetrahydrofolate. Tetrahydrofolate + Formate + ATP <=> ADP + Orthophosphate + 10-Formyltetrahydrofolate (R00943, EC 6.3.4.3). Catalysed by formate--tetrahydrofolate ligase: fhs (BBIF_0218).
- 10-Formyltetrahydrofolate => 5,10-Methenyltetrahydrofolate. 5,10-Methenyltetrahydrofolate + H2O <=> 10-Formyltetrahydrofolate + H+ (R01655, EC 3.5.4.9). Catalysed by methylenetetrahydrofolate dehydrogenase (NADP+) / methenyltetrahydrofolate cyclohydrolase: folD (BBIF_0772).
- 5,10-Methenyltetrahydrofolate => 5,10-Methylenetetrahydrofolate. 5,10-Methylenetetrahydrofolate + NADP+ <=> 5,10-Methenyltetrahydrofolate + NADPH (R01220, EC 1.5.1.5). Catalysed by methylenetetrahydrofolate dehydrogenase (NADP+) / methenyltetrahydrofolate cyclohydrolase: folD.
- 5,10-Methylenetetrahydrofolate => 5-Methyltetrahydrofolate. 5-Methyltetrahydrofolate + NAD+ <=> 5,10-Methylenetetrahydrofolate + NADH + H+ (R07168, EC 1.5.1.54). Catalysed by methylenetetrahydrofolate reductase (NADH): metF (BBIF_0890).
- Dihydrolipoylprotein => Lipoylprotein. Dihydrolipoylprotein + NAD+ <=> Lipoylprotein + NADH + H+ (R03815, EC 1.8.1.4). Catalysed by dihydrolipoyl dehydrogenase: pdhD.
- D-Ribose 5-phosphate <=> 5-Phospho-alpha-D-ribose 1-diphosphate. ATP + D-Ribose 5-phosphate <=> AMP + 5-Phospho-alpha-D-ribose 1-diphosphate (R01049, EC 2.7.6.1). Catalysed by ribose-phosphate pyrophosphokinase: prsA1 (BBIF_0286), prsA2 (BBIF_1065).
- (Z)-But-2-ene-1,2,3-tricarboxylate <=> (2S,3R)-3-Hydroxybutane-1,2,3-tricarboxylate. (2S,3R)-3-Hydroxybutane-1,2,3-tricarboxylate <=> (Z)-But-2-ene-1,2,3-tricarboxylate + H2O (R04425, EC 4.2.1.99). Catalysed by aconitate hydratase A / 2-methylisocitrate dehydratase: acn.
- Pyruvate => Acetyl-CoA. Pyruvate + CoA + NAD+ <=> Acetyl-CoA + CO2 + NADH + H+ (R00209, EC 1.2.1.104). Catalysed by dihydrolipoyl dehydrogenase: pdhD.
- 2-Oxoglutarate => Succinyl-CoA. 2-Oxoglutarate + CoA + NAD+ <=> Succinyl-CoA + CO2 + NADH + H+ (R08549, EC 1.2.1.105). Catalysed by dihydrolipoyl dehydrogenase: pdhD.
- alpha-D-Glucose 6-phosphate <=> beta-D-Fructose 6-phosphate (R02740, EC 5.3.1.9). Catalysed by glucose-6-phosphate isomerase: gpi.
- L-Serine => Ammonia + Pyruvate. L-Serine <=> Pyruvate + Ammonia (R00220, EC 4.3.1.17, 4.3.1.19). Catalysed by L-serine dehydratase: sdaA (BBIF_0747); threonine dehydratase: tdcB (BBIF_1749).

Name of this pathway: Carbon metabolism - Bifidobacterium bifidum S17
KEGG pathway bbi01200
Class: Pathway map

Carbon metabolism is the most basic aspect of life. This map presents an overall view of central carbon metabolism, where the number of carbons is shown for each compound denoted by a circle, excluding a cofactor (CoA, CoM, THF, or THMPT) that is replaced by an asterisk. The map contains carbon utilization pathways of glycolysis (map00010), pentose phosphate pathway (map00030), and citrate cycle (map00020), and six known carbon fixation pathways (map00710 and map00720) as well as some pathways of methane metabolism (map00680). The six carbon fixation pathways are: (1) reductive pentose phosphate cycle (Calvin cycle) in plants and cyanobacteria that perform oxygenic photosynthesis, (2) reductive citrate cycle in photosynthetic green sulfur bacteria and some chemolithoautotrophs, (3) 3-hydroxypropionate bi-cycle in photosynthetic green nonsulfur bacteria, two variants of 4-hydroxybutyrate pathways in Crenarchaeota called (4) hydroxypropionate-hydroxybutyrate cycle and (5) dicarboxylate-hydroxybutyrate cycle, and (6) reductive acetyl-CoA pathway in methanogenic bacteria.

## Modules complete in this genome
- Serine biosynthesis, glycerate-3P => serine (M00020)
- Citrate cycle, first carbon oxidation, oxaloacetate => 2-oxoglutarate (M00010)
- Glycolysis, core module involving three-carbon compounds (M00002)
- Pentose phosphate pathway (Pentose phosphate cycle) (M00004)
- PRPP biosynthesis, ribose-5P => PRPP (M00005)
- Pentose phosphate pathway, oxidative phase, glucose-6P => ribulose-5P (M00006)
- Pentose phosphate pathway, non-oxidative phase, fructose-6P => ribose-5P (M00007)
- Phosphate acetyltransferase-acetate kinase pathway, acetyl-CoA => acetate (M00579)
